AGORA2 Bacillus cereus AND1407: Fluorobenzoate degradation
Organism: Bacillus cereus AND1407
3 reactions and 1 gene.

1. 3-fluorocyclohexadiene-cis,cis-1,2-diol-1-carboxylate:NAD+oxidoreductase (decarboxylating) (3FCHDCOR)
   3-Fluorocyclohexadiene-cis,cis-1,2-diol-1-carboxylate + Nicotinamide adenine dinucleotide => 3-Fluorocatechol + Carbon dioxide + Nicotinamide adenine dinucleotide - reduced  (cytosol)
   Genes: WP_001048423.1

2. 4-fluorocyclohexadiene-cis,cis-1,2-diol-1-carboxylate:NAD+oxidoreductase (decarboxylating) (4FCHDCOR)
   4-Fluorocyclohexadiene-cis,cis-1,2-diol-1-carboxylate + Nicotinamide adenine dinucleotide <=> 4-Fluorocatechol + Carbon dioxide + Nicotinamide adenine dinucleotide - reduced  (cytosol)
   Genes: WP_001048423.1

3. 5-Fluorocyclohexadiene-cis,cis-1,2-diol-1-carboxylate:NAD+oxidoreductase (decarboxylating) (5FCHDCOR)
   5-Fluorocyclohexadiene-cis,cis-1,2-diol-1-carboxylate + Nicotinamide adenine dinucleotide <=> 4-Fluorocatechol + Carbon dioxide + Nicotinamide adenine dinucleotide - reduced  (cytosol)
   Genes: WP_001048423.1